Lipopolysaccharide biosynthesis in Merdimonas faecis
Subsystem of 1653435.3 (emmamglass/ProbioticsAndWomensHealth), a genome-scale metabolic model of Merdimonas faecis. It holds 3 reactions and 3 genes.
The model file names no subsystems; reactions are grouped by the subsystem or pathway that their identifiers have in BiGG, VMH, KEGG or MetaCyc, so a group may be only a fragment of its pathway.
Identifiers like lyj:FKV23_08795 are KEGG genes, often of other species, which seem to stand in for this genome's matching genes.

1. CTP:3-deoxy-D-manno-octulosonate cytidylyltransferase (rxn02405_c), EC 2.7.7.38
   CTP + KDO -> CMP-KDO + PPi + H+  (cytosol)
   Genes: lyj:FKV23_08795

2. Udp-2,3-Bis(3-Hydroxytetradecanoyl)Glucosamine:2,3-Bis-(3-Hydroxytetradecanoyl)-Alpha-D-Glucosaminyl-1-Phosphate 2,3-Bis(3-Hydroxytetradecanoyl)-Glucosaminyltransferase (rxn03159_c), EC 2.4.1.182
   UDP-2,3-bis(3-hydroxytetradecanoyl)glucosamine + Lipid X <-> Lipid A disaccharide + UDP  (cytosol)
   Genes: bacc:BRDCF_p905

3. Endotoxin Synthesis (myristoyl transferase) (rxn06848_c), EC 2.3.1.-
   kdo2-lipid a + ACP <-> Lauroyl-KDO2-lipid IV(A) + Myristoyl-ACP  (cytosol)
   Genes: btrh:F543_17070

Genes: lyj:FKV23_08795, bacc:BRDCF_p905, btrh:F543_17070